AGORA2 Staphylococcus aureus O11: Pentose phosphate pathway
Organism: Staphylococcus aureus O11
20 reactions and 18 genes.

1. Deoxyribokinase, EC 2.7.1.15
   ATP + 2-deoxy-D-ribose -> 2-deoxy-D-ribose 5-phosphate(2-) + ADP + H+  (cytosol)
   Genes: SaO11_00214
   Rhea 30874; KEGG R02750; MetaNetX MNXR97781

2. 2-Deoxy-D-ribose-5-phosphate acetaldehyde-lyase, EC 4.1.2.4
   2-deoxy-D-ribose 5-phosphate(2-) <-> Acetaldehyde + Glyceraldehyde 3-phosphate  (cytosol)
   Genes: SaO11_01945
   MetaNetX MNXR50871

3. Transaldolase, EC 2.2.1.2
   Glyceraldehyde 3-phosphate + Sedoheptulose 7-phosphate <-> D-Erythrose 4-phosphate + D-Fructose 6-phosphate  (cytosol)
   Genes: 948561.3.1510_41.peg
   KEGG R01827; MetaNetX MNXR104715

4. Sedoheptulose 1,7-bisphosphate D-glyceraldehyde-3-phosphate-lyase, EC 4.1.2.13
   Sedoheptulose 1,7-bisphosphate <-> Dihydroxyacetone phosphate + D-Erythrose 4-phosphate  (cytosol)
   Genes: SaO11_01933 or SaO11_02384
   MetaNetX MNXR2186

5. Transketolase, EC 2.2.1.1
   D-Erythrose 4-phosphate + D-xylulose 5-phosphate(2-) <-> D-Fructose 6-phosphate + Glyceraldehyde 3-phosphate  (cytosol)
   Genes: 948561.3.185_42.peg
   KEGG R01830; MetaNetX MNXR104869

6. Transketolase, EC 2.2.1.1
   alpha-D-Ribose 5-phosphate + D-xylulose 5-phosphate(2-) <-> Glyceraldehyde 3-phosphate + Sedoheptulose 7-phosphate  (cytosol)
   Genes: 948561.3.185_42.peg
   MetaNetX MNXR104868

7. ATPSedoheptulose 7-phosphate 1-phosphotransferase, EC 2.7.1.11
   ATP + Sedoheptulose 7-phosphate -> ADP + H+ + Sedoheptulose 1,7-bisphosphate  (cytosol)
   Genes: SaO11_01550
   MetaNetX MNXR4174

8. 2-Deoxy-D-Ribose 1-Phosphate 1, 5-Phosphomutase Ec:5.4.2.7
   2-Deoxy-D-ribose 1-phosphate <-> 2-deoxy-D-ribose 5-phosphate(2-)  (cytosol)
   Genes: SaO11_00097
   MetaNetX MNXR4396

9. glucose 6-phosphate dehydrogenase
   D-Glucose 6-phosphate + NADP+ -> 6-phospho-D-glucono-1,5-lactone + H+ + NADPH  (cytosol)
   Genes: SaO11_01374

10. 6-Phosphogluconolactonase, EC 3.1.1.31
   6-phospho-D-glucono-1,5-lactone + H2O -> 6-Phospho-D-gluconate + H+  (cytosol)
   Genes: 948561.3.1232_32.peg
   Rhea 12559; KEGG R02035; MetaNetX MNXR102539

11. Phosphogluconate Dehydrogenase, EC 1.1.1.351, 1.1.1.44
   6-Phospho-D-gluconate + NADP+ -> CO2 + NADPH + D-ribulose 5-phosphate(2-)  (cytosol)
   Genes: 948561.3.1551_18.peg
   Rhea 10119; KEGG R01528; MetaNetX MNXR100389

12. Ribulose 5-Phosphate 3-Epimerase, EC 5.1.3.1
   D-ribulose 5-phosphate(2-) <-> D-xylulose 5-phosphate(2-)  (cytosol)
   Genes: SaO11_01105
   KEGG R01529; MetaNetX MNXR104083

13. Ribose-5-Phosphate Isomerase, EC 5.3.1.6
   alpha-D-Ribose 5-phosphate <-> D-ribulose 5-phosphate(2-)  (cytosol)
   Genes: SaO11_02135
   MetaNetX MNXR104084

14. gluconokinase, EC 2.7.1.12
   ATP + D-gluconate -> 6-Phospho-D-gluconate + ADP + H+  (cytosol)
   Genes: SaO11_02286
   Rhea 19436; KEGG R01737; MetaNetX MNXR100390

15. Phosphopentomutase, EC 5.4.2.-, 5.4.2.2, 5.4.2.7
   alpha-D-Ribose 1-phosphate <-> alpha-D-Ribose 5-phosphate  (cytosol)
   Genes: SaO11_00097
   MetaNetX MNXR103115

16. Phosphoribosylpyrophosphate Synthetase, EC 2.7.6.1
   ATP + alpha-D-Ribose 5-phosphate <-> AMP + H+ + 5-Phospho-alpha-D-ribose 1-diphosphate  (cytosol)
   Genes: SaO11_00480
   MetaNetX MNXR103215

17. Ribokinase, EC 2.7.1.15
   ATP + D-ribose -> ADP + H+ + alpha-D-Ribose 5-phosphate  (cytosol)
   Genes: SaO11_00214
   MetaNetX MNXR103431

18. D-Ribulokinase, EC 2.7.1.47
   ATP + D-ribulose -> ADP + H+ + D-ribulose 5-phosphate(2-)  (cytosol)
   Genes: SaO11_00531

19. L-ribulokinase (L-ribulose), EC 2.7.1.16
   ATP + L-Ribulose -> ADP + H+ + L-Ribulose 5-phosphate  (cytosol)
   Genes: SaO11_00531
   MetaNetX MNXR5448

20. Xylitol Dehydrogenase (D-Xyulose-Forming), EC 1.1.1.9
   NAD+ + xylitol <-> H+ + NADH + D-xylulose  (cytosol)
   Genes: SaO11_00197 or SaO11_00201
   MetaNetX MNXR84426

Genes: SaO11_00214, SaO11_01945, SaO11_01933, SaO11_02384, SaO11_01374, 948561.3.1551_18.peg, SaO11_02286, SaO11_01550, 948561.3.1232_32.peg, SaO11_00097, SaO11_00480, SaO11_00531, SaO11_01105, SaO11_02135, 948561.3.1510_41.peg, 948561.3.185_42.peg, SaO11_00197, SaO11_00201